A KEGG organism pathway
Organism: Paenibacillus sp. FSL R7-0273 (Prokaryotes > Bacteria > Bacilli > Paenibacillus)
Derived from the reference map by orthology, which does not show that the pathway is active here.

Reaction sequence 1
1. Uracil <=> 5,6-Dihydrouracil. 5,6-Dihydrouracil + NAD+ <=> Uracil + NADH + H+ (R00977, EC 1.3.1.1). Catalysed by dihydropyrimidine dehydrogenase (NAD+) subunit PreA: R70723_31140.
2. 5,6-Dihydrouracil <=> 3-Ureidopropionate. 5,6-Dihydrouracil + H2O <=> 3-Ureidopropionate (R02269, EC 3.5.2.2). Catalysed by dihydropyrimidinase: R70723_31135.
3. 3-Ureidopropionate <=> beta-Alanine. 3-Ureidopropionate + H2O <=> beta-Alanine + CO2 + Ammonia (R00905, EC 3.5.1.6). Catalysed by beta-ureidopropionase / N-carbamoyl-L-amino-acid hydrolase: R70723_01255.
4. New starting compound: Thymine => (R)-5,6-Dihydrothymine. (R)-5,6-Dihydrothymine + NAD+ <=> Thymine + NADH + H+ (R11026, EC 1.3.1.1). Catalysed by dihydropyrimidine dehydrogenase (NAD+) subunit PreA: R70723_31140.
5. (R)-5,6-Dihydrothymine => (R)-3-Ureidoisobutyrate. (R)-5,6-Dihydrothymine + H2O <=> (R)-3-Ureidoisobutyrate (R03055, EC 3.5.2.2). Catalysed by dihydropyrimidinase: R70723_31135.
6. (R)-3-Ureidoisobutyrate => (R)-3-Amino-2-methylpropanoate. (R)-3-Ureidoisobutyrate + H2O <=> (R)-3-Amino-2-methylpropanoate + CO2 + Ammonia (R04666, EC 3.5.1.6). Catalysed by beta-ureidopropionase / N-carbamoyl-L-amino-acid hydrolase: R70723_01255.

Further reactions
  3-Oxopropanoate => Acetyl-CoA. 3-Oxopropanoate + CoA + NAD+ <=> Acetyl-CoA + CO2 + NADH + H+ (R00705, EC 1.2.1.18, 1.2.1.27). Catalysed by malonate-semialdehyde dehydrogenase (acetylating) / methylmalonate-semialdehyde dehydrogenase: R70723_01150, R70723_31160.
  3-Oxopropanoate => Acetyl-CoA. 3-Oxopropanoate + CoA + NADP+ <=> Acetyl-CoA + CO2 + NADPH + H+ (R00706, EC 1.2.1.18). Catalysed by malonate-semialdehyde dehydrogenase (acetylating) / methylmalonate-semialdehyde dehydrogenase: R70723_01150, R70723_31160.
  beta-Alanine => Pantothenate. ATP + (R)-Pantoate + beta-Alanine <=> AMP + Diphosphate + Pantothenate (R02473, EC 6.3.2.1). Catalysed by pantoate--beta-alanine ligase: R70723_21175.
  L-Aspartate => beta-Alanine. L-Aspartate <=> beta-Alanine + CO2 (R00489, EC 4.1.1.11). Catalysed by aspartate 1-decarboxylase: R70723_21170.
  3-Aminopropanal => beta-Alanine. 3-Aminopropanal + NAD+ + H2O <=> beta-Alanine + NADH + H+ (R00904, EC 1.2.1.3). Catalysed by aldehyde dehydrogenase (NAD+): R70723_31345.
  4-Aminobutyraldehyde => 4-Aminobutanoate. 4-Aminobutyraldehyde + NAD+ + H2O <=> 4-Aminobutanoate + NADH + H+ (R02549, EC 1.2.1.3). Catalysed by aldehyde dehydrogenase (NAD+): R70723_31345.

This pathway is beta-Alanine metabolism - Paenibacillus sp. FSL R7-0273.
KEGG pathway paea00410
Class: Metabolism > Metabolism of other amino acids
